M_xanthus_model_V3 (BondonMickael/M_xanthus-E_coli-Predation): Purine metabolism
Organism: an organism or community that the file does not name
69 reactions and 85 genes.
The model file names no subsystems; reactions are grouped by the subsystem or pathway that their identifiers have in BiGG, VMH, KEGG or MetaCyc, so a group may be only a fragment of its pathway.

1. guanosine-3',5'-bis(diphosphate) 3'-diphosphohydrolase [c] (rxn00242_c), EC 3.1.7.2
   Guanosine 3',5'-bis(diphosphate) + H2O -> GDP + PPi  (cytosol)
   Genes: MXAN_1364 and MXAN_3204

2. ATP:AMP phosphotransferase (rxn00097_c), EC 2.7.4.3
   AMP + ATP <-> 2 ADP  (cytosol)
   Genes: MXAN_3320

3. AMP:diphosphate phospho-D-ribosyltransferase [c] (rxn00139_c), EC 2.4.2.7, 2.4.2.8
   AMP + H+ + PPi <-> Adenine + PRPP  (cytosol)
   Genes: MXAN_5352

4. Adenosine:phosphate alpha-D-ribosyltransferase [c] (rxn01138_c), EC 2.4.2.1
   Adenosine + Phosphate <-> Adenine + Ribose 1-phosphate  (cytosol)
   Genes: MXAN_2306

5. Deoxyadenosine:orthophosphate ribosyltransferase (rxn01859_c), EC 2.4.2.1
   Deoxyadenosine + Phosphate <-> deoxyribose-1-phosphate + Adenine  (cytosol)
   Genes: MXAN_2306

6. Deoxyguanosine:orthophosphate ribosyltransferase (rxn01446_c), EC 2.4.2.1, 2.4.2.4
   Deoxyguanosine + Phosphate <-> deoxyribose-1-phosphate + Guanine  (cytosol)
   Genes: MXAN_2306

7. Deoxyinosine:orthophosphate ribosyltransferase (rxn01985_c), EC 2.4.2.1, 2.4.2.4
   Deoxyinosine + Phosphate <-> deoxyribose-1-phosphate + HYXN  (cytosol)
   Genes: MXAN_2306

8. IMP:diphosphate phospho-D-ribosyltransferase [c] (rxn00836_c), EC 2.4.2.8
   HYXN + PRPP -> H+ + IMP + PPi  (cytosol)
   Genes: MXAN_5070

9. IMP:L-aspartate ligase (GDP-forming) (rxn00838_c), EC 6.3.4.4
   L-Aspartate + GTP + IMP <-> Adenylosuccinate + GDP + 2 H+ + Phosphate  (cytosol)
   Genes: MXAN_2106 and MXAN_2618

10. N6-(1,2-dicarboxyethyl)AMP AMP-lyase (fumarate-forming) [c] (rxn00800_c), EC 4.3.2.2
   Adenylosuccinate <-> AMP + Fumarate  (cytosol)
   Genes: MXAN_2079 or MXAN_2079

11. 1-(5'-Phosphoribosyl)-5-amino-4-(N-succinocarboxamide)-imidazole AMP-lyase [c] (rxn03136_c), EC 4.3.2.2
   SAICAR <-> AICAR + Fumarate + H+  (cytosol)
   Genes: MXAN_2079

12. 1-(5'-Phosphoribosyl)-5-amino-4-imidazolecarboxamide:pyrophosphate phosphoribosyltransferase [c] (rxn03039_c), EC 2.4.2.7
   AICAR + H+ + PPi <-> 5-Amino-4-imidazolecarboxyamide + PRPP  (cytosol)
   Genes: MXAN_5352

13. 5-phosphoribosylamine:diphosphate phospho-alpha-D-ribosyltransferase (glutamate-amidating) [c] (rxn00790_c), EC 2.4.2.14
   L-Glutamate + H+ + PPi + 5-Phosphoribosylamine <-> L-Glutamine + H2O + PRPP  (cytosol)
   Genes: MXAN_1103

14. Xanthosine-5'-phosphate:L-glutamine amido-ligase (AMP-forming) (rxn00917_c), EC 6.3.5.2
   ATP + L-Glutamine + H2O + XMP <-> AMP + L-Glutamate + GMP + 2 H+ + PPi  (cytosol)
   Genes: MXAN_3775 or MXAN_3775 or MXAN_3775

15. Guanosine 5'-monophosphate phosphohydrolase (rxn00913_c), EC 3.1.3.5
   GMP + H2O <-> Guanosine + Phosphate  (cytosol)
   Genes: (MXAN_4313 and MXAN_5140 and MXAN_2236 and MXAN_6266 and MXAN_5361 and MXAN_4364 and MXAN_5325 and MXAN_2470 and MXAN_2661) or MXAN_4450 or (MXAN_5759 and MXAN_6322)

16. guanosine:phosphate alpha-D-ribosyltransferase [c] (rxn01548_c), EC 2.4.2.15, 2.4.2.1
   Guanosine + Phosphate <-> Guanine + Ribose 1-phosphate  (cytosol)
   Genes: MXAN_2306

17. GMP:diphosphate 5-phospho-alpha-D-ribosyltransferase [c] (rxn00915_c), EC 2.4.2.7, 2.4.2.22, 2.4.2.8
   GMP + H+ + PPi <-> Guanine + PRPP  (cytosol)
   Genes: MXAN_5070 or MXAN_1075

18. Guanine aminohydrolase (rxn01225_c), EC 3.5.4.3
   Guanine + H2O + H+ <-> NH3 + XAN  (cytosol)
   Genes: MXAN_5421

19. hypoxanthine:NAD+ oxidoreductase [c] (rxn01297_c), EC 1.17.1.4
   H2O + HYXN + NAD <-> H+ + NADH + XAN  (cytosol)
   Genes: MXAN_3143

20. XMP:pyrophosphate phosphoribosyltransferase (rxn01544_c), EC 2.4.2.22, 2.4.2.8
   PRPP + XAN -> H+ + PPi + XMP  (cytosol)
   Genes: MXAN_1075

21. Xanthosine 5'-phosphate phosphohydrolase (rxn01961_c), EC 3.1.3.5
   H2O + XMP -> Phosphate + Xanthosine  (cytosol)
   Genes: (MXAN_4313 and MXAN_5140 and MXAN_2236 and MXAN_6266 and MXAN_5361 and MXAN_4364 and MXAN_5325 and MXAN_2470 and MXAN_2661) or MXAN_4450 or (MXAN_5759 and MXAN_6322)

22. Xanthosine:orthophosphate ribosyltransferase (rxn01649_c), EC 2.4.2.-, 2.4.2.1
   Phosphate + Xanthosine <-> Ribose 1-phosphate + XAN  (cytosol)
   Genes: MXAN_2306

23. inosine:phosphate alpha-D-ribosyltransferase [c] (rxn01358_c), EC 2.4.2.15, 2.4.2.1
   Inosine + Phosphate <-> HYXN + Ribose 1-phosphate  (cytosol)
   Genes: MXAN_2306

24. rxn01375 (rxn01375_c), EC 3.6.1.21
   ADPribose + H2O <-> AMP + 2 H+ + Ribose 1-phosphate  (cytosol)
   Genes: xx

25. IMP:NAD+ oxidoreductase (rxn00834_c), EC 1.1.1.205
   H2O + IMP + NAD <-> H+ + NADH + XMP  (cytosol)
   Genes: MXAN_3777

26. GTP diphosphohydrolase (diphosphate-forming) [c] (rxn00301_c), EC 3.6.1.8, 3.6.1.19
   GTP + H2O <-> GMP + 2 H+ + PPi  (cytosol)
   Genes: MXAN_4741

27. ATP:GMP phosphotransferase [c] (rxn00239_c), EC 2.7.4.8
   ATP + GMP + H+ <-> ADP + GDP  (cytosol)
   Genes: MXAN_4705

28. 5'-Phosphoribosylformylglycinamide:L-glutamine amido-ligase (ADP-forming) [c] (rxn03084_c), EC 6.3.5.3
   ATP + N-Formyl-GAR + L-Glutamine + H2O -> ADP + 5'-Phosphoribosylformylglycinamidine + L-Glutamate + H+ + Phosphate  (cytosol)
   Genes: MXAN_2349

29. 2-(Formamido)-N1-(5-phosphoribosyl)acetamidine cyclo-ligase (ADP-forming) [c] (rxn02937_c), EC 6.3.3.1
   ATP + 5'-Phosphoribosylformylglycinamidine <-> ADP + AIR + H+ + Phosphate  (cytosol)
   Genes: MXAN_2701

30. 5-amino-1-(5-phospho-D-ribosyl)imidazole:carbon-dioxide ligase (ADP-forming) [c] (rxn05114_c), EC 6.3.4.18
   AIR + ATP + H2CO3 <-> 5-phosphoribosyl-5-carboxyaminoimidazole + ADP + H+ + Phosphate  (cytosol)
   Genes: MXAN_2534

31. 5-carboxyamino-1-(5-phospho-D-ribosyl)imidazole carboxymutase (rxn05115_c), EC 5.4.99.18
   5-phosphoribosyl-5-carboxyaminoimidazole <-> 5'-Phosphoribosyl-4-carboxy-5-aminoimidazole  (cytosol)
   Genes: MXAN_2535

32. 1-(5-Phosphoribosyl)-5-amino-4-carboxyimidazole:L-aspartate ligase (ADP-forming) [c] (rxn03147_c), EC 6.3.2.6
   5'-Phosphoribosyl-4-carboxy-5-aminoimidazole + L-Aspartate + ATP <-> SAICAR + ADP + H+ + Phosphate  (cytosol)
   Genes: MXAN_2080

33. 10-Formyltetrahydrofolate:5'-phosphoribosyl-5-amino-4-imidazolecarboxamide formyltransferase [c] (rxn03137_c), EC 2.1.2.3
   10-Formyltetrahydrofolate + AICAR <-> FAICAR + Tetrahydrofolate  (cytosol)
   Genes: MXAN_2914

34. IMP 1,2-hydrolase (decyclizing) (rxn00832_c), EC 3.5.4.10, 2.1.2.3
   H2O + IMP <-> FAICAR  (cytosol)
   Genes: MXAN_2914

35. 10-Formyltetrahydrofolate:5'-phosphoribosylglycinamide formyltransferase [c] (rxn03004_c), EC 2.1.2.2
   10-Formyltetrahydrofolate + GAR <-> N-Formyl-GAR + H+ + Tetrahydrofolate  (cytosol)
   Genes: MXAN_2700

36. Inosine 5'-monophosphate phosphohydrolase (rxn00831_c), EC 3.1.3.99, 3.1.3.5
   H2O + IMP -> Inosine + Phosphate  (cytosol)
   Genes: (MXAN_4313 and MXAN_5140 and MXAN_2236 and MXAN_6266 and MXAN_5361 and MXAN_4364 and MXAN_5325 and MXAN_2470 and MXAN_2661) or MXAN_4450 or (MXAN_5759 and MXAN_6322)

37. Adenosine aminohydrolase (rxn01137_c), EC 3.5.4.4
   Adenosine + H2O + H+ <-> Inosine + NH3  (cytosol)
   Genes: MXAN_1519 and MXAN_3029

38. ATP:GDP phosphotransferase [c] (rxn00237_c), EC 2.7.4.6
   ATP + GDP <-> ADP + GTP  (cytosol)
   Genes: MXAN_3543

39. Adenosine 5'-monophosphate phosphohydrolase (rxn00132_c), EC 3.1.3.5
   AMP + H2O <-> Adenosine + Phosphate  (cytosol)
   Genes: (MXAN_4313 and MXAN_5140 and MXAN_2236 and MXAN_6266 and MXAN_5361 and MXAN_4364 and MXAN_5325 and MXAN_2470 and MXAN_2661) or MXAN_4450

40. ATP:IDP phosphotransferase [c] (rxn00515_c), EC 2.7.4.6
   ATP + IDP <-> ADP + ITP  (cytosol)
   Genes: MXAN_3543

41. Inosine 5'-triphosphate pyrophosphohydrolase (rxn00514_c), EC 3.6.1.8, 3.6.1.-, 3.6.1.19
   H2O + ITP -> 2 H+ + IMP + PPi  (cytosol)
   Genes: MXAN_2005

42. ADPribose ribophosphohydrolase (rxn00775_c), EC 3.6.1.53, 3.6.1.13, 3.6.1.21, 3.6.1.-
   ADPribose + H2O -> AMP + 2 H+ + ribose-5-phosphate  (cytosol)
   Genes: MXAN_2662 and MXAN_2568

43. 5-Phospho-D-ribosylamine:glycine ligase (ADP-forming) (rxn02895_c), EC 6.3.4.13
   ATP + Glycine + 5-Phosphoribosylamine <-> ADP + GAR + H+ + Phosphate  (cytosol)
   Genes: MXAN_2916

44. 2'-Deoxyadenosine 5'-diphosphate:oxidized-thioredoxin 2'-oxidoreductase [c] (rxn05231_c), EC 1.17.4.1
   ADP + H+ + trdrd -> dADP + H2O + trdox  (cytosol)
   Genes: MXAN_5058 or MXAN_5057

45. ATP:dAMP phosphotransferase [c] (rxn01127_c), EC 2.7.4.11, 2.7.4.3
   ATP + dAMP + H+ <-> ADP + dADP  (cytosol)
   Genes: MXAN_3320

46. dATP:pyruvate 2-O-phosphotransferase [c] (rxn00840_c), EC 2.7.1.40
   dATP + Pyruvate <-> dADP + H+ + Phosphoenolpyruvate  (cytosol)
   Genes: MXAN_3514 and MXAN_6299

47. ATP:dADP phosphotransferase [c] (rxn00839_c), EC 2.7.4.6
   ATP + dADP <-> ADP + dATP  (cytosol)
   Genes: MXAN_3543

48. dGTP:pyruvate 2-O-phosphotransferase [c] (rxn01354_c), EC 2.7.1.40
   dGTP + Pyruvate <-> dGDP + H+ + Phosphoenolpyruvate  (cytosol)
   Genes: MXAN_3514 and MXAN_6299

49. ATP:(d)GMP phosphotransferase (rxn01509_c), EC 2.7.4.8, 2.7.4.12
   ATP + dGMP + H+ <-> ADP + dGDP  (cytosol)
   Genes: MXAN_4705

50. ATP:dGDP phosphotransferase [c] (rxn01353_c), EC 2.7.4.6
   ATP + dGDP <-> ADP + dGTP  (cytosol)
   Genes: MXAN_3543

51. 2'-Deoxyguanosine 5'-triphosphate diphosphohydrolase [c] (rxn01351_c), EC 3.6.1.-, 3.6.1.19
   dGTP + H2O -> dGMP + 2 H+ + PPi  (cytosol)
   Genes: MXAN_4741

52. 2'-Deoxyguanosine 5'-monophosphate phosphohydrolase (rxn01445_c), EC 3.1.3.5
   dGMP + H2O <-> Deoxyguanosine + Phosphate  (cytosol)
   Genes: (MXAN_4313 and MXAN_5140 and MXAN_2236 and MXAN_6266 and MXAN_5361 and MXAN_4364 and MXAN_5325 and MXAN_2470 and MXAN_2661) or MXAN_4450 or (MXAN_5759 and MXAN_6322)

53. ATP:deoxyguanosine 5'-phosphotransferase (rxn01444_c), EC 2.7.1.113
   ATP + Deoxyguanosine <-> ADP + dGMP + H+  (cytosol)
   Genes: (MXAN_3331 and MXAN_2054 and MXAN_2591) or (MXAN_3331 and MXAN_2054 and MXAN_2591)

54. ATP:sulfate adenylyltransferase (rxn00379_c), EC 2.7.7.4
   ATP + H+ + Sulfate <-> APS + PPi  (cytosol)
   Genes: MXAN_2336 and MXAN_2337

55. ATP:adenylylsulfate 3'-phosphotransferase (rxn00361_c), EC 2.7.1.25
   APS + ATP -> ADP + H+ + 3-phosphoadenylylsulfate  (cytosol)
   Genes: MXAN_2336 or (MXAN_2336 and MXAN_3487 and MXAN_4064)

56. GTP:pyruvate 2-O-phosphotransferase [c] (rxn00304_c), EC 2.7.1.40
   GTP + Pyruvate -> GDP + H+ + Phosphoenolpyruvate  (cytosol)
   Genes: MXAN_3514 and MXAN_6299

57. GTP diphosphate-lyase (cyclizing; 3',5'-cyclic-GMP-forming) [c] (rxn00307_c), EC 4.6.1.1, 4.6.1.2
   GTP -> cGMP + H+ + PPi  (cytosol)
   Genes: MXAN_7251 and MXAN_4545

58. ATP:GTP 3'-diphosphotransferase [c] (rxn00303_c), EC 2.7.6.5
   ATP + GTP -> AMP + Guanosine 5'-triphosphate,3'-diphosphate + H+  (cytosol)
   Genes: MXAN_3204 or MXAN_3204

59. ATP diphosphate-lyase (cyclizing; 3',5'-cyclic-AMP-forming) [c] (rxn00065_c), EC 4.6.1.1
   ATP -> cAMP + PPi  (cytosol)
   Genes: MXAN_0861 and MXAN_4432 and MXAN_2520 and MXAN_4640 and MXAN_6571 and MXAN_4188 and MXAN_5591 and MXAN_1921 and MXAN_5715 and MXAN_1361 and MXAN_2606 and MXAN_2621 and MXAN_4049 and MXAN_4256 and MXAN_4649 and MXAN_0639 and MXAN_7251 and MXAN_0873 and MXAN_4545 and MXAN_2723

60. Adenosine 3',5'-phosphate 5'-nucleotidohydrolase (rxn00140_c), EC 3.1.4.17, 3.1.4.53
   cAMP + H2O -> AMP + H+  (cytosol)
   Genes: MXAN_0267 and MXAN_5131

61. GTP phosphohydrolase (vesicle-releasing) (rxn00241_c), EC 3.6.5.5, 3.6.5.2, 3.6.1.5, 3.6.5.4, 3.6.5.6, 3.6.5.1, 3.6.1.15, 3.6.5.3
   GTP + H2O -> GDP + H+ + Phosphate  (cytosol)
   Genes: MXAN_2273

62. 2'-Deoxyguanosine 5'-diphosphate:oxidized-thioredoxin 2'-oxidoreductase [c] (rxn05233_c), EC 1.17.4.1
   GDP + trdrd -> dGDP + H2O + trdox  (cytosol)
   Genes: (MXAN_6848 and MXAN_6931 and MXAN_2652 and MXAN_6469 and MXAN_3703 and MXAN_5670 and MXAN_2256) or (MXAN_5058 and MXAN_5057)

63. ATP diphosphohydrolase (diphosphate-forming) [c] (rxn00063_c), EC 3.6.1.8
   ATP + H2O -> AMP + H+ + PPi  (cytosol)
   Genes: MXAN_4741

64. ATP:dIDP phosphotransferase [c] (rxn02517_c), EC 2.7.4.6
   ATP + dIDP <-> ADP + dITP  (cytosol)
   Genes: MXAN_3543

65. 2'-Deoxyinosine-5'-triphosphate pyrophosphohydrolase (rxn02518_c), EC 3.6.1.-, 3.6.1.19
   dITP + H2O -> dIMP + 2 H+ + PPi  (cytosol)
   Genes: MXAN_2005

66. ATP hydrolysis (rxn00062_c), EC 3.6.3.17, 3.6.3.55, 3.6.4.10, 3.6.3.11, 3.6.3.20, 3.6.1.5, 3.6.4.5, 3.6.3.30, 3.6.3.50, 3.6.3.9, 3.6.3.2, 3.6.4.1, 3.6.4.9, 3.6.3.42, 3.6.4.3, 3.6.3.10, 3.6.3.18, 3.6.3.34, 3.6.3.8, 3.6.3.19, 3.6.1.8, 3.6.3.1, 3.6.3.49, 3.6.4.6, 3.6.3.12, 3.6.3.38, 3.6.3.52, 3.6.3.26, 3.6.3.39, 3.6.3.40, 3.6.3.36, 3.6.3.51, 3.6.3.53, 3.6.3.29, 3.6.3.37, 3.6.3.6, 3.6.3.54, 3.6.3.33, 3.6.3.32, 3.6.3.46, 3.6.4.7, 3.6.3.48, 3.6.3.23, 3.6.4.4, 3.6.3.7, 3.6.4.11, 3.6.3.4, 3.6.3.16, 3.6.3.24, 3.6.3.35, 3.6.4.13, 3.6.1.15, 3.6.3.28, 3.6.3.41, 3.6.3.27, 3.6.3.25, 3.6.4.2, 3.6.4.8, 3.6.3.31, 3.6.4.12, 3.6.1.3, 3.6.3.3, 3.6.3.15, 3.6.3.5, 3.6.3.44, 3.6.3.21, 3.6.3.22, 3.6.3.14, 3.6.3.47, 3.6.3.43
   ATP + H2O -> ADP + H+ + Phosphate  (cytosol)

67. ATP:deoxyadenosine 5'-phosphotransferase (rxn01508_c), EC 2.7.1.76
   ATP + Deoxyadenosine <-> ADP + dAMP + H+  (cytosol)
   Genes: MXAN_3331 and MXAN_2054 and MXAN_2591

68. 2'-Deoxyadenosine 5'-monophosphate phosphohydrolase (rxn01507_c), EC 3.1.3.5
   dAMP + H2O <-> Deoxyadenosine + Phosphate  (cytosol)
   Genes: (MXAN_4313 and MXAN_5140 and MXAN_2236 and MXAN_6266 and MXAN_5361 and MXAN_4364 and MXAN_5325 and MXAN_2470 and MXAN_2661) or MXAN_4450 or (MXAN_5759 and MXAN_6322)

69. Deoxyadenosine aminohydrolase (rxn01858_c), EC 3.5.4.4
   Deoxyadenosine + H2O + H+ <-> Deoxyinosine + NH3  (cytosol)
   Genes: MXAN_1519 and MXAN_3029

Genes: MXAN_5070, MXAN_2306, MXAN_2079, MXAN_5352, MXAN_3143, MXAN_2336, MXAN_3487, MXAN_4064, MXAN_1364, MXAN_3204, MXAN_2005, MXAN_3320, MXAN_4313, MXAN_5140, MXAN_2236, MXAN_6266, MXAN_5361, MXAN_4364, MXAN_5325, MXAN_2470, MXAN_2661, MXAN_4450, MXAN_5759, MXAN_6322, MXAN_3514, MXAN_6299, MXAN_3775, MXAN_3331, MXAN_2054, MXAN_2591, MXAN_1103, MXAN_3543, MXAN_2106, MXAN_2618, MXAN_4705, MXAN_1075, MXAN_2080, MXAN_2914, MXAN_2535, MXAN_2662, MXAN_2568, MXAN_2916, MXAN_5058, MXAN_5057, MXAN_2337, MXAN_7251, MXAN_4545, MXAN_0861, MXAN_4432, MXAN_2520, MXAN_4640, MXAN_6571, MXAN_4188, MXAN_5591, MXAN_1921, MXAN_5715, MXAN_1361, MXAN_2606, MXAN_2621, MXAN_4049, MXAN_4256, MXAN_4649, MXAN_0639, MXAN_0873, MXAN_2723, MXAN_2701, MXAN_3777, MXAN_2273, MXAN_4741, MXAN_2349, MXAN_6848, MXAN_6931, MXAN_2652, MXAN_6469, MXAN_3703, MXAN_5670, MXAN_2256, MXAN_5421, MXAN_2534, MXAN_2700, MXAN_1519, MXAN_3029, MXAN_0267, MXAN_5131, xx